ATP-driven transport in Burkholderia gladioli
Subsystem of Burkholderia.gladioli_6_model (LanCong07/maize), a genome-scale metabolic model of Burkholderia gladioli. It holds 9 reactions and 1 gene.
The model file names no subsystems; reactions are grouped by the subsystem or pathway that their identifiers have in BiGG, VMH, KEGG or MetaCyc, so a group may be only a fragment of its pathway.

reaction | equation | compartment | EC | gene rule | PMID
ARGabc: L-arginine transport via ABC system | L-Arginine [extracellular space] + ATP [cytosol] + H2O [cytosol] → ADP [cytosol] + L-Arginine [cytosol] + H+ [cytosol] + Phosphate [cytosol] | several | 3.6.3.21 | bin2_fa_44 | -
ASNabc: L-asparagine transport via ABC system | L-Asparagine [extracellular space] + ATP [cytosol] + H2O [cytosol] → ADP [cytosol] + L-Asparagine [cytosol] + H+ [cytosol] + Phosphate [cytosol] | several | - | bin2_fa_44 | -
GLYabc: Glycine transport via ABC system | ATP [cytosol] + Glycine [extracellular space] + H2O [cytosol] → ADP [cytosol] + Glycine [cytosol] + H+ [cytosol] + Phosphate [cytosol] | several | - | bin2_fa_44 | -
LYSabc: L-lysine transport via ABC system | ATP [cytosol] + H2O [cytosol] + L-Lysine [extracellular space] → ADP [cytosol] + H+ [cytosol] + L-Lysine [cytosol] + Phosphate [cytosol] | several | 3.6.3.21 | bin2_fa_44 | -
PHEabc | ATP [cytosol] + H2O [cytosol] + L-Phenylalanine [extracellular space] → ADP [cytosol] + H+ [cytosol] + L-Phenylalanine [cytosol] + Phosphate [cytosol] | several | - | bin2_fa_44 | -
SERabc: L-serine transport via ABC system | ATP [cytosol] + H2O [cytosol] + L-Serine [extracellular space] → ADP [cytosol] + H+ [cytosol] + Phosphate [cytosol] + L-Serine [cytosol] | several | - | bin2_fa_44 | -
THRabc: L-threonine transport via ABC system | ATP [cytosol] + H2O [cytosol] + L-Threonine [extracellular space] → ADP [cytosol] + H+ [cytosol] + Phosphate [cytosol] + L-Threonine [cytosol] | several | - | bin2_fa_44 | -
TRPabc | ATP [cytosol] + H2O [cytosol] + L-Tryptophan [extracellular space] → ADP [cytosol] + H+ [cytosol] + Phosphate [cytosol] + L-Tryptophan [cytosol] | several | - | bin2_fa_44 | -
TYRabc | ATP [cytosol] + H2O [cytosol] + L-Tyrosine [extracellular space] → ADP [cytosol] + H+ [cytosol] + Phosphate [cytosol] + L-Tyrosine [cytosol] | several | - | bin2_fa_44 | -